Path2Models BMID000000140512: Arachidonic acid metabolism
Organism: Natrialba magadii (strain ATCC 43099 / DSM 3394 / NCIMB 2190 / MS3)
1 reaction and 3 genes.
The model assigns no subsystems; reactions are grouped by the KEGG pathway of their KEGG reaction, so a group may be only a fragment of its pathway. Arrows are two-way because the pipeline did not curate directions.

1. (5-Glutamyl)-peptide:amino-acid 5-glutamyltransferase, EC 2.3.2.2
   H(+) + an L-amino acid + leukotriene C4 <-> 5-L-glutamyl amino acid + leukotriene D4  (intracellular)
   Genes: ggt [Nmag_0042] or ggt [Nmag_3026] or MetaCyc_GJAP_46_MONOMER or MetaCyc_GJAP_3073_MONOMER